Transport, periplasmatic in Escherichia coli O104 H4 str Ec11 5604 (part 1 of 5)
Subsystem of AGORA2 Escherichia coli O104 H4 str Ec11 5604, a genome-scale metabolic model of Escherichia coli O104 H4 str Ec11 5604, version 2.01. It holds 1159 reactions.

1. 1,5-Diaminopentane diffusion extracellular to periplasm
   1,5-Diaminopentane [extracellular space] ⇌ 1,5-Diaminopentane [periplasm]

2. Lysine/Cadaverine antiporter, periplasmatic
   1,5-Diaminopentane [cytosol] + H+ [periplasm] + L-lysine [periplasm] ⇌ 1,5-Diaminopentane [periplasm] + H+ [cytosol] + L-lysine [cytosol]

3. L-lysine reversible transport via proton symport, periplasmatic
   H+ [periplasm] + L-lysine [periplasm] ⇌ H+ [cytosol] + L-lysine [cytosol]

4. L-lysine transport out via proton antiport (cytoplasm to extracellular), periplasmatic
   H+ [periplasm] + L-lysine [cytosol] → H+ [cytosol] + L-lysine [periplasm]

5. L-lysine diffusion extracellular to periplasm
   L-lysine [extracellular space] ⇌ L-lysine [periplasm]

6. 1,5-Diaminopentane (cadaverine) export, periplasmatic
   1,5-Diaminopentane [cytosol] → 1,5-Diaminopentane [periplasm]

7. 1-hydroxy S-ibuprofen-glucuronide diffusion extracellular to periplasm
   1-hydroxy S-ibuprofen-glucuronide [extracellular space] ⇌ 1-hydroxy S-ibuprofen-glucuronide [periplasm]

8. Glucuronate transport in via proton symport (in),1-hydroxy S-ibuprofen-glucuronide, periplasmatic
   1-hydroxy S-ibuprofen-glucuronide [periplasm] + H+ [periplasm] → 1-hydroxy S-ibuprofen-glucuronide [cytosol] + H+ [cytosol]

9. beta-glucuronidase reaction product export,1-hydroxy S-ibuprofen, periplasmatic
   1-hydroxy S-ibuprofen [cytosol] → 1-hydroxy S-ibuprofen [periplasm]

10. 1-hydroxy S-ibuprofen diffusion extracellular to periplasm
   1-hydroxy S-ibuprofen [extracellular space] ⇌ 1-hydroxy S-ibuprofen [periplasm]

11. 1-OH-midazolam-glucuronide diffusion extracellular to periplasm
   1-OH-midazolam-glucuronide [extracellular space] ⇌ 1-OH-midazolam-glucuronide [periplasm]

12. Glucuronate transport in via proton symport 1-OH-midazolam-glucuronide, periplasmatic
   1-OH-midazolam-glucuronide [periplasm] + H+ [periplasm] → 1-OH-midazolam-glucuronide [cytosol] + H+ [cytosol]

13. beta-glucuronidase reaction product export 1-OH-midazolam, periplasmatic
   1-OH-midazolam [cytosol] → 1-OH-midazolam [periplasm]

14. 1-OH-midazolam diffusion extracellular to periplasm
   1-OH-midazolam [extracellular space] ⇌ 1-OH-midazolam [periplasm]

15. 2-Dehydro-3-deoxy-D-gluconate diffusion extracellular to periplasm
   2-Dehydro-3-deoxy-D-gluconate [extracellular space] ⇌ 2-Dehydro-3-deoxy-D-gluconate [periplasm]

16. 2-dehydro-3-deoxy-D-gluconate transport via proton symport, reversible, periplasmatic
   2-Dehydro-3-deoxy-D-gluconate [periplasm] + H+ [periplasm] ⇌ 2-Dehydro-3-deoxy-D-gluconate [cytosol] + H+ [cytosol]

17. 2-Demethylmenaquinone 8 diffusion extracellular to periplasm
   2-Demethylmenaquinone 8 [extracellular space] ⇌ 2-Demethylmenaquinone 8 [periplasm]

18. 2-Demethylmenaquinone 8 uptake via ABC transporter, periplasmatic
   2-Demethylmenaquinone 8 [periplasm] + ATP [cytosol] + H2O [cytosol] → 2-Demethylmenaquinone 8 [cytosol] + ADP [cytosol] + H+ [cytosol] + phosphate [cytosol]

19. 2-hydroxy-atorvastatin-acyl-glucuronide diffusion extracellular to periplasm
   2-hydroxy-atorvastatin-acyl-glucuronide [extracellular space] ⇌ 2-hydroxy-atorvastatin-acyl-glucuronide [periplasm]

20. Glucuronate transport in via proton symport 2-hydroxy-atorvastatin-acyl-glucuronide, periplasmatic
   2-hydroxy-atorvastatin-acyl-glucuronide [periplasm] + H+ [periplasm] → 2-hydroxy-atorvastatin-acyl-glucuronide [cytosol] + H+ [cytosol]

21. beta-glucuronidase reaction product export 2-hydroxy-atorvastatin-acid / ortho-hydroxy-atorvastatin acid, periplasmatic
   2-hydroxy-atorvastatin-acid / ortho-hydroxy-atorvastatin acid [cytosol] → 2-hydroxy-atorvastatin-acid / ortho-hydroxy-atorvastatin acid [periplasm]

22. 2-hydroxy-atorvastatin-acid / ortho-hydroxy-atorvastatin acid diffusion extracellular to periplasm
   2-hydroxy-atorvastatin-acid / ortho-hydroxy-atorvastatin acid [extracellular space] ⇌ 2-hydroxy-atorvastatin-acid / ortho-hydroxy-atorvastatin acid [periplasm]

23. 2-hydroxy-atorvastatin-lactone-glucuronide diffusion extracellular to periplasm
   2-hydroxy-atorvastatin-lactone-glucuronide [extracellular space] ⇌ 2-hydroxy-atorvastatin-lactone-glucuronide [periplasm]

24. Glucuronate transport in via proton symport 2-hydroxy-atorvastatin-lactone-glucuronide, periplasmatic
   2-hydroxy-atorvastatin-lactone-glucuronide [periplasm] + H+ [periplasm] → 2-hydroxy-atorvastatin-lactone-glucuronide [cytosol] + H+ [cytosol]

25. beta-glucuronidase reaction product export 2-hydroxy-atorvastatin-lactone / ortho-hydroxy-atorvastatin lactone, periplasmatic
   2-hydroxy-atorvastatin-lactone / ortho-hydroxy-atorvastatin lactone [cytosol] → 2-hydroxy-atorvastatin-lactone / ortho-hydroxy-atorvastatin lactone [periplasm]

26. 2-hydroxy-atorvastatin-lactone / ortho-hydroxy-atorvastatin lactone diffusion extracellular to periplasm
   2-hydroxy-atorvastatin-lactone / ortho-hydroxy-atorvastatin lactone [extracellular space] ⇌ 2-hydroxy-atorvastatin-lactone / ortho-hydroxy-atorvastatin lactone [periplasm]

27. 2-hydroxy S-ibuprofen-glucuronide diffusion extracellular to periplasm
   2-hydroxy S-ibuprofen-glucuronide [extracellular space] ⇌ 2-hydroxy S-ibuprofen-glucuronide [periplasm]

28. Glucuronate transport in via proton symport (in),2-hydroxy S-ibuprofen-glucuronide, periplasmatic
   2-hydroxy S-ibuprofen-glucuronide [periplasm] + H+ [periplasm] → 2-hydroxy S-ibuprofen-glucuronide [cytosol] + H+ [cytosol]

29. beta-glucuronidase reaction product export,2-hydroxy-S-ibuprofen, periplasmatic
   2-hydroxy-S-ibuprofen [cytosol] → 2-hydroxy-S-ibuprofen [periplasm]

30. 2-hydroxy-S-ibuprofen diffusion extracellular to periplasm
   2-hydroxy-S-ibuprofen [extracellular space] ⇌ 2-hydroxy-S-ibuprofen [periplasm]

31. 2-Oxobutanoate diffusion extracellular to periplasm
   2-Oxobutanoate [extracellular space] ⇌ 2-Oxobutanoate [periplasm]

32. 2-Oxobutanoate transport via proton symport, reversible, periplasmatic
   2-Oxobutanoate [periplasm] + H+ [periplasm] ⇌ 2-Oxobutanoate [cytosol] + H+ [cytosol]

33. 2-Hydroxy Carbamazepine Glucuronide diffusion extracellular to periplasm
   2-Hydroxy Carbamazepine Glucuronide [extracellular space] ⇌ 2-Hydroxy Carbamazepine Glucuronide [periplasm]

34. Glucuronate transport in via proton symport 2-Hydroxy Carbamazepine Glucuronide, periplasmatic
   2-Hydroxy Carbamazepine Glucuronide [periplasm] + H+ [periplasm] → 2-Hydroxy Carbamazepine Glucuronide [cytosol] + H+ [cytosol]

35. beta-glucuronidase reaction product export 2-Hydroxycarbamazepine, periplasmatic
   2-Hydroxycarbamazepine [cytosol] → 2-Hydroxycarbamazepine [periplasm]

36. 2-Hydroxycarbamazepine diffusion extracellular to periplasm
   2-Hydroxycarbamazepine [extracellular space] ⇌ 2-Hydroxycarbamazepine [periplasm]

37. 2-Hydroxymetronidazole Glucuronide diffusion extracellular to periplasm
   2-Hydroxymetronidazole Glucuronide [extracellular space] ⇌ 2-Hydroxymetronidazole Glucuronide [periplasm]

38. Glucuronate transport in via proton symport 2-Hydroxymetronidazole Glucuronide, periplasmatic
   2-Hydroxymetronidazole Glucuronide [periplasm] + H+ [periplasm] → 2-Hydroxymetronidazole Glucuronide [cytosol] + H+ [cytosol]

39. beta-glucuronidase reaction product export 2-Hydroxymetronidazole, periplasmatic
   2-Hydroxymetronidazole [cytosol] → 2-Hydroxymetronidazole [periplasm]

40. 2-Hydroxymetronidazole diffusion extracellular to periplasm
   2-Hydroxymetronidazole [extracellular space] ⇌ 2-Hydroxymetronidazole [periplasm]

41. L-dopa diffusion extracellular to periplasm
   L-dopa [extracellular space] ⇌ L-dopa [periplasm]

42. L-Dopa/Dopamine antiport, periplasmatic
   L-dopa [periplasm] + Dopamine [cytosol] ⇌ L-dopa [cytosol] + Dopamine [periplasm]

43. Dopamine diffusion extracellular to periplasm
   Dopamine [extracellular space] ⇌ Dopamine [periplasm]

44. 3-hydroxy S-ibuprofen-glucuronide diffusion extracellular to periplasm
   3-hydroxy S-ibuprofen-glucuronide [extracellular space] ⇌ 3-hydroxy S-ibuprofen-glucuronide [periplasm]

45. Glucuronate transport in via proton symport (in),3-hydroxy S-ibuprofen-glucuronide, periplasmatic
   3-hydroxy S-ibuprofen-glucuronide [periplasm] + H+ [periplasm] → 3-hydroxy S-ibuprofen-glucuronide [cytosol] + H+ [cytosol]

46. beta-glucuronidase reaction product export,3-hydroxy S-ibuprofen, periplasmatic
   3-hydroxy S-ibuprofen [cytosol] → 3-hydroxy S-ibuprofen [periplasm]

47. 3-hydroxy S-ibuprofen diffusion extracellular to periplasm
   3-hydroxy S-ibuprofen [extracellular space] ⇌ 3-hydroxy S-ibuprofen [periplasm]

48. beta-glucuronidase reaction product export 3-methoxy-acetaminophen, periplasmatic
   3-methoxy-acetaminophen [cytosol] → 3-methoxy-acetaminophen [periplasm]

49. 3-methoxy-acetaminophen diffusion extracellular to periplasm
   3-methoxy-acetaminophen [extracellular space] ⇌ 3-methoxy-acetaminophen [periplasm]

50. 3-Hydroxy Carbamazepine Glucuronide diffusion extracellular to periplasm
   3-Hydroxy Carbamazepine Glucuronide [extracellular space] ⇌ 3-Hydroxy Carbamazepine Glucuronide [periplasm]

51. Glucuronate transport in via proton symport 3-Hydroxy Carbamazepine Glucuronide, periplasmatic
   3-Hydroxy Carbamazepine Glucuronide [periplasm] + H+ [periplasm] → 3-Hydroxy Carbamazepine Glucuronide [cytosol] + H+ [cytosol]

52. beta-glucuronidase reaction product export 3-Hydroxycarbamazepine, periplasmatic
   3-Hydroxycarbamazepine [cytosol] → 3-Hydroxycarbamazepine [periplasm]

53. 3-Hydroxycarbamazepine diffusion extracellular to periplasm
   3-Hydroxycarbamazepine [extracellular space] ⇌ 3-Hydroxycarbamazepine [periplasm]

54. 3-Hydroxydesloratadine Glucuronide diffusion extracellular to periplasm
   3-Hydroxydesloratadine Glucuronide [extracellular space] ⇌ 3-Hydroxydesloratadine Glucuronide [periplasm]

55. Glucuronate transport in via proton symport 3-Hydroxydesloratadine Glucuronide, periplasmatic
   3-Hydroxydesloratadine Glucuronide [periplasm] + H+ [periplasm] → 3-Hydroxydesloratadine Glucuronide [cytosol] + H+ [cytosol]

56. beta-glucuronidase reaction product export 3-Hydroxydesloratadine, periplasmatic
   3-Hydroxydesloratadine [cytosol] → 3-Hydroxydesloratadine [periplasm]

57. 3-Hydroxydesloratadine diffusion extracellular to periplasm
   3-Hydroxydesloratadine [extracellular space] ⇌ 3-Hydroxydesloratadine [periplasm]

58. 3-Hydroxy N-Desethylamiodarone Glucuronide (3-Hydroxy_MDEA_Glc) (M15) diffusion extracellular to periplasm
   3-Hydroxy N-Desethylamiodarone Glucuronide (3-Hydroxy_MDEA_Glc) (M15) [extracellular space] ⇌ 3-Hydroxy N-Desethylamiodarone Glucuronide (3-Hydroxy_MDEA_Glc) (M15) [periplasm]

59. Glucuronate transport in via proton symport 3-Hydroxy N-Desethylamiodarone Glucuronide (3-Hydroxy_MDEA_Glc) (M15), periplasmatic
   3-Hydroxy N-Desethylamiodarone Glucuronide (3-Hydroxy_MDEA_Glc) (M15) [periplasm] + H+ [periplasm] → 3-Hydroxy N-Desethylamiodarone Glucuronide (3-Hydroxy_MDEA_Glc) (M15) [cytosol] + H+ [cytosol]

60. beta-glucuronidase reaction product export 3-Hydroxy N-Desethylamiodarone (3-Hydroxy_MDEA) (M8), periplasmatic
   3-Hydroxy N-Desethylamiodarone (3-Hydroxy_MDEA) (M8) [cytosol] → 3-Hydroxy N-Desethylamiodarone (3-Hydroxy_MDEA) (M8) [periplasm]

61. 3-Hydroxy N-Desethylamiodarone (3-Hydroxy_MDEA) (M8) diffusion extracellular to periplasm
   3-Hydroxy N-Desethylamiodarone (3-Hydroxy_MDEA) (M8) [extracellular space] ⇌ 3-Hydroxy N-Desethylamiodarone (3-Hydroxy_MDEA) (M8) [periplasm]

62. 3-Hydroxymorphinan O-Glucuronide diffusion extracellular to periplasm
   3-Hydroxymorphinan O-Glucuronide [extracellular space] ⇌ 3-Hydroxymorphinan O-Glucuronide [periplasm]

63. Glucuronate transport in via proton symport 3-Hydroxymorphinan O-Glucuronide, periplasmatic
   3-Hydroxymorphinan O-Glucuronide [periplasm] + H+ [periplasm] → 3-Hydroxymorphinan O-Glucuronide [cytosol] + H+ [cytosol]

64. beta-glucuronidase reaction product export 3-Hydroxymorphinan, periplasmatic
   3-Hydroxymorphinan [cytosol] → 3-Hydroxymorphinan [periplasm]

65. 3-Hydroxymorphinan diffusion extracellular to periplasm
   3-Hydroxymorphinan [extracellular space] ⇌ 3-Hydroxymorphinan [periplasm]

66. 4-Aminobutanoate diffusion extracellular to periplasm
   4-Aminobutanoate [extracellular space] ⇌ 4-Aminobutanoate [periplasm]

67. 4-aminobutyrate reversible transport in via proton symport, irreversible, periplasmatic
   4-Aminobutanoate [periplasm] + H+ [periplasm] → 4-Aminobutanoate [cytosol] + H+ [cytosol]

68. 4-aminobutyrate/glutamate antiport, periplasmatic
   4-Aminobutanoate [cytosol] + L-glutamate [periplasm] ⇌ 4-Aminobutanoate [periplasm] + L-glutamate [cytosol]

69. 4-Aminobenzoate diffusion extracellular to periplasm
   4-Aminobenzoate [extracellular space] ⇌ 4-Aminobenzoate [periplasm]

70. 4-aminobenzoic acid transport via proton symport, periplasmatic
   4-Aminobenzoate [periplasm] + H+ [periplasm] → 4-Aminobenzoate [cytosol] + H+ [cytosol]

71. 4-Dehydroxytempol 1-O-Glucuronide diffusion extracellular to periplasm
   4-Dehydroxytempol 1-O-Glucuronide [extracellular space] ⇌ 4-Dehydroxytempol 1-O-Glucuronide [periplasm]

72. Glucuronate transport in via proton symport 4-Dehydroxytempol 1-O-Glucuronide, periplasmatic
   4-Dehydroxytempol 1-O-Glucuronide [periplasm] + H+ [periplasm] → 4-Dehydroxytempol 1-O-Glucuronide [cytosol] + H+ [cytosol]

73. beta-glucuronidase reaction product export 4-Dehydroxytempol, periplasmatic
   4-Dehydroxytempol [cytosol] → 4-Dehydroxytempol [periplasm]

74. 4-Dehydroxytempol diffusion extracellular to periplasm
   4-Dehydroxytempol [extracellular space] ⇌ 4-Dehydroxytempol [periplasm]

75. 4-OH-midazolam-glucuronide diffusion extracellular to periplasm
   4-OH-midazolam-glucuronide [extracellular space] ⇌ 4-OH-midazolam-glucuronide [periplasm]

76. Glucuronate transport in via proton symport 4-OH-midazolam-glucuronide, periplasmatic
   4-OH-midazolam-glucuronide [periplasm] + H+ [periplasm] → 4-OH-midazolam-glucuronide [cytosol] + H+ [cytosol]

77. (4-hydroxyphenyl)acetaldehyde diffusion extracellular to periplasm
   (4-hydroxyphenyl)acetaldehyde [extracellular space] ⇌ (4-hydroxyphenyl)acetaldehyde [periplasm]

78. (4-hydroxyphenyl)acetaldehyde transport in via proton symport reversible, periplasmatic
   (4-hydroxyphenyl)acetaldehyde [periplasm] + H+ [periplasm] ⇌ (4-hydroxyphenyl)acetaldehyde [cytosol] + H+ [cytosol]

79. beta-glucuronidase reaction product export 4-OH-midazolam, periplasmatic
   4-OH-midazolam [cytosol] → 4-OH-midazolam [periplasm]

80. 4-OH-midazolam diffusion extracellular to periplasm
   4-OH-midazolam [extracellular space] ⇌ 4-OH-midazolam [periplasm]

81. 4-Hydroxydiclofenac Glucuronide diffusion extracellular to periplasm
   4-Hydroxydiclofenac Glucuronide [extracellular space] ⇌ 4-Hydroxydiclofenac Glucuronide [periplasm]

82. Glucuronate transport in via proton symport 4-Hydroxydiclofenac Glucuronide, periplasmatic
   4-Hydroxydiclofenac Glucuronide [periplasm] + H+ [periplasm] → 4-Hydroxydiclofenac Glucuronide [cytosol] + H+ [cytosol]

83. beta-glucuronidase reaction product export 4-Hydroxydiclofenac, periplasmatic
   4-Hydroxydiclofenac [cytosol] → 4-Hydroxydiclofenac [periplasm]

84. 4-Hydroxydiclofenac diffusion extracellular to periplasm
   4-Hydroxydiclofenac [extracellular space] ⇌ 4-Hydroxydiclofenac [periplasm]

85. 4-Hydroxybenzyl Ketoprofen Glucuronide diffusion extracellular to periplasm
   4-Hydroxybenzyl Ketoprofen Glucuronide [extracellular space] ⇌ 4-Hydroxybenzyl Ketoprofen Glucuronide [periplasm]

86. Glucuronate transport in via proton symport 4-Hydroxybenzyl Ketoprofen Glucuronide, periplasmatic
   4-Hydroxybenzyl Ketoprofen Glucuronide [periplasm] + H+ [periplasm] → 4-Hydroxybenzyl Ketoprofen Glucuronide [cytosol] + H+ [cytosol]

87. beta-glucuronidase reaction product export 4-Hydroxybenzyl Ketoprofen, periplasmatic
   4-Hydroxybenzyl Ketoprofen [cytosol] → 4-Hydroxybenzyl Ketoprofen [periplasm]

88. 4-Hydroxybenzyl Ketoprofen diffusion extracellular to periplasm
   4-Hydroxybenzyl Ketoprofen [extracellular space] ⇌ 4-Hydroxybenzyl Ketoprofen [periplasm]

89. 4-Hydroxy Levamisole Glucuronide diffusion extracellular to periplasm
   4-Hydroxy Levamisole Glucuronide [extracellular space] ⇌ 4-Hydroxy Levamisole Glucuronide [periplasm]

90. Glucuronate transport in via proton symport 4-Hydroxy Levamisole Glucuronide, periplasmatic
   4-Hydroxy Levamisole Glucuronide [periplasm] + H+ [periplasm] → 4-Hydroxy Levamisole Glucuronide [cytosol] + H+ [cytosol]

91. beta-glucuronidase reaction product export 4-Hydroxy Levamisole (M1), periplasmatic
   4-Hydroxy Levamisole (M1) [cytosol] → 4-Hydroxy Levamisole (M1) [periplasm]

92. 4-Hydroxy Levamisole (M1) diffusion extracellular to periplasm
   4-Hydroxy Levamisole (M1) [extracellular space] ⇌ 4-Hydroxy Levamisole (M1) [periplasm]

93. 4-Hydroxymethamphetamine Glucuronide diffusion extracellular to periplasm
   4-Hydroxymethamphetamine Glucuronide [extracellular space] ⇌ 4-Hydroxymethamphetamine Glucuronide [periplasm]

94. Glucuronate transport in via proton symport 4-Hydroxymethamphetamine Glucuronide, periplasmatic
   4-Hydroxymethamphetamine Glucuronide [periplasm] + H+ [periplasm] → 4-Hydroxymethamphetamine Glucuronide [cytosol] + H+ [cytosol]

95. beta-glucuronidase reaction product export 4-Hydroxymethamphetamine, periplasmatic
   4-Hydroxymethamphetamine [cytosol] → 4-Hydroxymethamphetamine [periplasm]

96. 4-Hydroxymethamphetamine diffusion extracellular to periplasm
   4-Hydroxymethamphetamine [extracellular space] ⇌ 4-Hydroxymethamphetamine [periplasm]

97. 4-Hydroxypropranolol Glucuronide diffusion extracellular to periplasm
   4-Hydroxypropranolol Glucuronide [extracellular space] ⇌ 4-Hydroxypropranolol Glucuronide [periplasm]

98. Glucuronate transport in via proton symport 4-Hydroxypropranolol Glucuronide, periplasmatic
   4-Hydroxypropranolol Glucuronide [periplasm] + H+ [periplasm] → 4-Hydroxypropranolol Glucuronide [cytosol] + H+ [cytosol]

99. beta-glucuronidase reaction product export 4-Hydroxypropanolol, periplasmatic
   4-Hydroxypropanolol [cytosol] → 4-Hydroxypropanolol [periplasm]

100. 4-Hydroxypropanolol diffusion extracellular to periplasm
   4-Hydroxypropanolol [extracellular space] ⇌ 4-Hydroxypropanolol [periplasm]

101. 4-Hydroxy Triazolam Glucuronide diffusion extracellular to periplasm
   4-Hydroxy Triazolam Glucuronide [extracellular space] ⇌ 4-Hydroxy Triazolam Glucuronide [periplasm]

102. Glucuronate transport in via proton symport 4-Hydroxy Triazolam Glucuronide, periplasmatic
   4-Hydroxy Triazolam Glucuronide [periplasm] + H+ [periplasm] → 4-Hydroxy Triazolam Glucuronide [cytosol] + H+ [cytosol]

103. beta-glucuronidase reaction product export 4-Hydroxytriazolam, periplasmatic
   4-Hydroxytriazolam [cytosol] → 4-Hydroxytriazolam [periplasm]

104. 4-Hydroxytriazolam diffusion extracellular to periplasm
   4-Hydroxytriazolam [extracellular space] ⇌ 4-Hydroxytriazolam [periplasm]

105. 4-Hydroxyvoriconazole Glucuronide diffusion extracellular to periplasm
   4-Hydroxyvoriconazole Glucuronide [extracellular space] ⇌ 4-Hydroxyvoriconazole Glucuronide [periplasm]

106. Glucuronate transport in via proton symport 4-Hydroxyvoriconazole Glucuronide, periplasmatic
   4-Hydroxyvoriconazole Glucuronide [periplasm] + H+ [periplasm] → 4-Hydroxyvoriconazole Glucuronide [cytosol] + H+ [cytosol]

107. beta-glucuronidase reaction product export 4-Hydroxyvoriconazole, periplasmatic
   4-Hydroxyvoriconazole [cytosol] → 4-Hydroxyvoriconazole [periplasm]

108. 4-Hydroxyvoriconazole diffusion extracellular to periplasm
   4-Hydroxyvoriconazole [extracellular space] ⇌ 4-Hydroxyvoriconazole [periplasm]

109. 5-aminosalicylic acid (Mesalamine) diffusion extracellular to periplasm
   5-Aminosalicylic Acid (Mesalamine) [extracellular space] ⇌ 5-Aminosalicylic Acid (Mesalamine) [periplasm]

110. 5-aminosalicylic acid permease, periplasmatic
   5-Aminosalicylic Acid (Mesalamine) [periplasm] ⇌ 5-Aminosalicylic Acid (Mesalamine) [cytosol]

111. 5-Fluorouracil diffusion extracellular to periplasm
   5-Fluorouracil [extracellular space] ⇌ 5-Fluorouracil [periplasm]

112. 5-Fluorouracil transport via Faciliated Diffusion, periplasmatic
   5-Fluorouracil [periplasm] ⇌ 5-Fluorouracil [cytosol]

113. 5-Methyltetrahydrofolate diffusion extracellular to periplasm
   5-Methyltetrahydrofolate [extracellular space] ⇌ 5-Methyltetrahydrofolate [periplasm]

114. 5-hydroxy-fluvastatin-glucuronide diffusion extracellular to periplasm
   5-hydroxy-fluvastatin-glucuronide [extracellular space] ⇌ 5-hydroxy-fluvastatin-glucuronide [periplasm]

115. Glucuronate transport in via proton symport 5-hydroxy-fluvastatin-glucuronide, periplasmatic
   5-hydroxy-fluvastatin-glucuronide [periplasm] + H+ [periplasm] → 5-hydroxy-fluvastatin-glucuronide [cytosol] + H+ [cytosol]

116. beta-glucuronidase reaction product export 5-hydroxy-fluvastatin, periplasmatic
   5-hydroxy-fluvastatin [cytosol] → 5-hydroxy-fluvastatin [periplasm]

117. 5-hydroxy-fluvastatin diffusion extracellular to periplasm
   5-hydroxy-fluvastatin [extracellular space] ⇌ 5-hydroxy-fluvastatin [periplasm]

118. 5-Hydroxy-Sulfapyridine-O-Glucuronide diffusion extracellular to periplasm
   5-Hydroxy-Sulfapyridine-O-Glucuronide [extracellular space] ⇌ 5-Hydroxy-Sulfapyridine-O-Glucuronide [periplasm]

119. Glucuronate transport in via proton symport 5-Hydroxy-Sulfapyridine-O-Glucuronide, periplasmatic
   5-Hydroxy-Sulfapyridine-O-Glucuronide [periplasm] + H+ [periplasm] → 5-Hydroxy-Sulfapyridine-O-Glucuronide [cytosol] + H+ [cytosol]

120. beta-glucuronidase reaction product export 5-Hydroxy-Sulfapyridine, periplasmatic
   5-Hydroxy-Sulfapyridine [cytosol] → 5-Hydroxy-Sulfapyridine [periplasm]

121. 5-Hydroxy-Sulfapyridine diffusion extracellular to periplasm
   5-Hydroxy-Sulfapyridine [extracellular space] ⇌ 5-Hydroxy-Sulfapyridine [periplasm]

122. 6-beta-OH-gliclazide-glucuronide diffusion extracellular to periplasm
   6-beta-OH-gliclazide-glucuronide [extracellular space] ⇌ 6-beta-OH-gliclazide-glucuronide [periplasm]

123. Glucuronate transport in via proton symport 6-beta-OH-gliclazide-glucuronide, periplasmatic
   6-beta-OH-gliclazide-glucuronide [periplasm] + H+ [periplasm] → 6-beta-OH-gliclazide-glucuronide [cytosol] + H+ [cytosol]

124. beta-glucuronidase reaction product export 6-beta-OH-gliclazide, periplasmatic
   6-beta-OH-gliclazide [cytosol] → 6-beta-OH-gliclazide [periplasm]

125. 6-beta-OH-gliclazide diffusion extracellular to periplasm
   6-beta-OH-gliclazide [extracellular space] ⇌ 6-beta-OH-gliclazide [periplasm]

126. 6-hydroxy-fluvastatin-glucuronide diffusion extracellular to periplasm
   6-hydroxy-fluvastatin-glucuronide [extracellular space] ⇌ 6-hydroxy-fluvastatin-glucuronide [periplasm]

127. Glucuronate transport in via proton symport 6-hydroxy-fluvastatin-glucuronide, periplasmatic
   6-hydroxy-fluvastatin-glucuronide [periplasm] + H+ [periplasm] → 6-hydroxy-fluvastatin-glucuronide [cytosol] + H+ [cytosol]

128. beta-glucuronidase reaction product export 6-hydroxy-fluvastatin, periplasmatic
   6-hydroxy-fluvastatin [cytosol] → 6-hydroxy-fluvastatin [periplasm]

129. 6-hydroxy-fluvastatin diffusion extracellular to periplasm
   6-hydroxy-fluvastatin [extracellular space] ⇌ 6-hydroxy-fluvastatin [periplasm]

130. 7-Aminoclonazepam diffusion extracellular to periplasm
   7-Aminoclonazepam [extracellular space] ⇌ 7-Aminoclonazepam [periplasm]

131. 7-beta-OH-gliclazide-glucuronide diffusion extracellular to periplasm
   7-beta-OH-gliclazide-glucuronide [extracellular space] ⇌ 7-beta-OH-gliclazide-glucuronide [periplasm]

132. Glucuronate transport in via proton symport (in),7-beta-OH-gliclazide-glucuronide, periplasmatic
   7-beta-OH-gliclazide-glucuronide [periplasm] + H+ [periplasm] → 7-beta-OH-gliclazide-glucuronide [cytosol] + H+ [cytosol]

133. beta-glucuronidase reaction product export,7-beta-OH-gliclazide, periplasmatic
   7-beta-OH-gliclazide [cytosol] → 7-beta-OH-gliclazide [periplasm]

134. 7-beta-OH-gliclazide diffusion extracellular to periplasm
   7-beta-OH-gliclazide [extracellular space] ⇌ 7-beta-OH-gliclazide [periplasm]

135. 7-Dehydrochenodeoxycholate diffusion extracellular to periplasm
   7-Dehydrochenodeoxycholate [extracellular space] ⇌ 7-Dehydrochenodeoxycholate [periplasm]

136. 3alpha,12alpha-Dihydroxy-7-oxo-5beta-cholanate diffusion extracellular to periplasm
   3alpha,12alpha-Dihydroxy-7-oxo-5beta-cholanate [extracellular space] ⇌ 3alpha,12alpha-Dihydroxy-7-oxo-5beta-cholanate [periplasm]

137. Bile acid transport, 7-Dehydrocholate, periplasmatic
   3alpha,12alpha-Dihydroxy-7-oxo-5beta-cholanate [periplasm] + H+ [periplasm] ⇌ 3alpha,12alpha-Dihydroxy-7-oxo-5beta-cholanate [cytosol] + H+ [cytosol]

138. 7-hydroxy-Efavirenz Glucuronide diffusion extracellular to periplasm
   7-hydroxy-Efavirenz Glucuronide [extracellular space] ⇌ 7-hydroxy-Efavirenz Glucuronide [periplasm]

139. Glucuronate transport in via proton symport 7-hydroxy-Efavirenz Glucuronide, periplasmatic
   7-hydroxy-Efavirenz Glucuronide [periplasm] + H+ [periplasm] → 7-hydroxy-Efavirenz Glucuronide [cytosol] + H+ [cytosol]

140. beta-glucuronidase reaction product export 7-hydroxy-Efavirenz, periplasmatic
   7-hydroxy-Efavirenz [cytosol] → 7-hydroxy-Efavirenz [periplasm]

141. 7-hydroxy-Efavirenz diffusion extracellular to periplasm
   7-hydroxy-Efavirenz [extracellular space] ⇌ 7-hydroxy-Efavirenz [periplasm]

142. 8,14-Dihydroxyefavirenz Glucuronide diffusion extracellular to periplasm
   8,14-Dihydroxyefavirenz Glucuronide [extracellular space] ⇌ 8,14-Dihydroxyefavirenz Glucuronide [periplasm]

143. Glucuronate transport in via proton symport 8 14-Dihydroxyefavirenz Glucuronide, periplasmatic
   8,14-Dihydroxyefavirenz Glucuronide [periplasm] + H+ [periplasm] → 8,14-Dihydroxyefavirenz Glucuronide [cytosol] + H+ [cytosol]

144. beta-glucuronidase reaction product export 8 14-Dihydroxyefavirenz, periplasmatic
   8,14-Dihydroxyefavirenz [cytosol] → 8,14-Dihydroxyefavirenz [periplasm]

145. 8,14-Dihydroxyefavirenz diffusion extracellular to periplasm
   8,14-Dihydroxyefavirenz [extracellular space] ⇌ 8,14-Dihydroxyefavirenz [periplasm]

146. 8-hydroxy-Efavirenz Glucuronide diffusion extracellular to periplasm
   8-hydroxy-Efavirenz Glucuronide [extracellular space] ⇌ 8-hydroxy-Efavirenz Glucuronide [periplasm]

147. Glucuronate transport in via proton symport 8-hydroxy-Efavirenz Glucuronide, periplasmatic
   8-hydroxy-Efavirenz Glucuronide [periplasm] + H+ [periplasm] → 8-hydroxy-Efavirenz Glucuronide [cytosol] + H+ [cytosol]

148. beta-glucuronidase reaction product export 8-hydroxy-Efavirenz, periplasmatic
   8-hydroxy-Efavirenz [cytosol] → 8-hydroxy-Efavirenz [periplasm]

149. 8-hydroxy-Efavirenz diffusion extracellular to periplasm
   8-hydroxy-Efavirenz [extracellular space] ⇌ 8-hydroxy-Efavirenz [periplasm]

150. N-Acetyl-5-Aminosalicylic Acid permease, periplasmatic
   N-Acetyl-5-Aminosalicylic Acid [cytosol] ⇌ N-Acetyl-5-Aminosalicylic Acid [periplasm]

151. N-Acetyl-5-Aminosalicylic Acid diffusion extracellular to periplasm
   N-Acetyl-5-Aminosalicylic Acid [extracellular space] ⇌ N-Acetyl-5-Aminosalicylic Acid [periplasm]

152. acetaldehyde diffusion extracellular to periplasm
   Acetaldehyde [extracellular space] ⇌ Acetaldehyde [periplasm]

153. Acetaldehyde Reversible Transport, periplasmatic
   Acetaldehyde [periplasm] ⇌ Acetaldehyde [cytosol]

154. N-acetyl-D-glucosamine diffusion extracellular to periplasm
   N-acetyl-D-glucosamine [extracellular space] ⇌ N-acetyl-D-glucosamine [periplasm]

155. N-Acetyl-D-glucosamine transport via PEP:Pyr PTS, periplasmatic
   N-acetyl-D-glucosamine [periplasm] + Phosphoenolpyruvate [cytosol] → N-acetyl-D-glucosamine 6-phosphate(2-) [cytosol] + Pyruvate [cytosol]

156. N-Acetylisoniazid permease, periplasmatic
   N-Acetylisoniazid [cytosol] ⇌ N-Acetylisoniazid [periplasm]

157. N-Acetylisoniazid diffusion extracellular to periplasm
   N-Acetylisoniazid [extracellular space] ⇌ N-Acetylisoniazid [periplasm]

158. Acetaminophen glucuronide diffusion extracellular to periplasm
   Acetaminophen glucuronide [extracellular space] ⇌ Acetaminophen glucuronide [periplasm]

159. Glucuronate transport in via proton symport Acetaminophen glucuronide, periplasmatic
   Acetaminophen glucuronide [periplasm] + H+ [periplasm] → Acetaminophen glucuronide [cytosol] + H+ [cytosol]

160. Acetaminophen Glucuronide diffusion extracellular to periplasm
   Acetaminophen Glucuronide [extracellular space] ⇌ Acetaminophen Glucuronide [periplasm]

161. Glucuronate transport in via proton symport Acetaminophen Glucuronide, periplasmatic
   Acetaminophen Glucuronide [periplasm] + H+ [periplasm] → Acetaminophen Glucuronide [cytosol] + H+ [cytosol]

162. beta-glucuronidase reaction product export Acetaminophen, periplasmatic
   acetaminophen/ paracetamol [cytosol] → acetaminophen/ paracetamol [periplasm]

163. acetaminophen/ paracetamol diffusion extracellular to periplasm
   acetaminophen/ paracetamol [extracellular space] ⇌ acetaminophen/ paracetamol [periplasm]

164. Acetyl 4-Aminobenzoylglycine Glucuronide diffusion extracellular to periplasm
   Acetyl 4-Aminobenzoylglycine Glucuronide [extracellular space] ⇌ Acetyl 4-Aminobenzoylglycine Glucuronide [periplasm]

165. Glucuronate transport in via proton symport Acetyl 4-Aminobenzoylglycine Glucuronide, periplasmatic
   Acetyl 4-Aminobenzoylglycine Glucuronide [periplasm] + H+ [periplasm] → Acetyl 4-Aminobenzoylglycine Glucuronide [cytosol] + H+ [cytosol]

166. beta-glucuronidase reaction product export Acetyl 4-Aminobenzoylglycine, periplasmatic
   Acetyl 4-Aminobenzoylglycine [cytosol] → Acetyl 4-Aminobenzoylglycine [periplasm]

167. Acetyl 4-Aminobenzoylglycine diffusion extracellular to periplasm
   Acetyl 4-Aminobenzoylglycine [extracellular space] ⇌ Acetyl 4-Aminobenzoylglycine [periplasm]

168. acetate diffusion extracellular to periplasm
   Acetate [extracellular space] ⇌ Acetate [periplasm]

169. acetate transporter, periplasmatic
   Acetate [periplasm] ⇌ Acetate [cytosol]

170. Adenosine diffusion extracellular to periplasm
   Adenosine [extracellular space] ⇌ Adenosine [periplasm]

171. Adenosine Transport Cnt3, periplasmatic
   Adenosine [periplasm] + H+ [periplasm] ⇌ Adenosine [cytosol] + H+ [cytosol]

172. Adenosylcobalamin diffusion extracellular to periplasm
   Adenosylcobalamin [extracellular space] ⇌ Adenosylcobalamin [periplasm]

173. Adenosylcobalamin transport via ABC system, periplasmatic
   Adenosylcobalamin [periplasm] + ATP [cytosol] + H2O [cytosol] → Adenosylcobalamin [cytosol] + ADP [cytosol] + H+ [cytosol] + phosphate [cytosol]

174. Release of B12 by SIMPle Diffusion, periplasmatic
   Adenosylcobalamin [cytosol] → Adenosylcobalamin [periplasm]

175. 2-Oxoglutarate diffusion extracellular to periplasm
   2-Oxoglutarate [extracellular space] ⇌ 2-Oxoglutarate [periplasm]

176. 2-oxoglutarate reversible transport via symport, periplasmatic
   2-Oxoglutarate [periplasm] + H+ [periplasm] ⇌ 2-Oxoglutarate [cytosol] + H+ [cytosol]

177. L-alanyl-L-aspartate diffusion extracellular to periplasm
   L-alanyl-L-aspartate [extracellular space] ⇌ L-alanyl-L-aspartate [periplasm]

178. L-alanyl-L-aspartate transport via ABC system, periplasmatic
   L-alanyl-L-aspartate [periplasm] + ATP [cytosol] + H2O [cytosol] → ADP [cytosol] + L-alanyl-L-aspartate [cytosol] + H+ [cytosol] + phosphate [cytosol]

179. L-alanyl-L-glutamine diffusion extracellular to periplasm
   L-alanyl-L-glutamine [extracellular space] ⇌ L-alanyl-L-glutamine [periplasm]

180. L-alanyl-L-glutamine transport via ABC system, periplasmatic
   L-alanyl-L-glutamine [periplasm] + ATP [cytosol] + H2O [cytosol] → ADP [cytosol] + L-alanyl-L-glutamine [cytosol] + H+ [cytosol] + phosphate [cytosol]

181. L-alanyl-L-glutamate diffusion extracellular to periplasm
   L-alanyl-L-glutamate [extracellular space] ⇌ L-alanyl-L-glutamate [periplasm]

182. L-alanyl-L-glutamate transport via ABC system, periplasmatic
   L-alanyl-L-glutamate [periplasm] + ATP [cytosol] + H2O [cytosol] → ADP [cytosol] + L-alanyl-L-glutamate [cytosol] + H+ [cytosol] + phosphate [cytosol]

183. L-alanylglycine diffusion extracellular to periplasm
   L-alanylglycine [extracellular space] ⇌ L-alanylglycine [periplasm]

184. L-alanylglycine transport via ABC system, periplasmatic
   L-alanylglycine [periplasm] + ATP [cytosol] + H2O [cytosol] → ADP [cytosol] + L-alanylglycine [cytosol] + H+ [cytosol] + phosphate [cytosol]

185. L-alanyl-L-histidine diffusion extracellular to periplasm
   L-alanyl-L-histidine [extracellular space] ⇌ L-alanyl-L-histidine [periplasm]

186. L-alanyl-L-histidine transport via ABC system, periplasmatic
   L-alanyl-L-histidine [periplasm] + ATP [cytosol] + H2O [cytosol] → ADP [cytosol] + L-alanyl-L-histidine [cytosol] + H+ [cytosol] + phosphate [cytosol]

187. L-alanyl-L-leucine diffusion extracellular to periplasm
   L-alanyl-L-leucine [extracellular space] ⇌ L-alanyl-L-leucine [periplasm]

188. L-alanyl-L-leucine transport via ABC system, periplasmatic
   L-alanyl-L-leucine [periplasm] + ATP [cytosol] + H2O [cytosol] → ADP [cytosol] + L-alanyl-L-leucine [cytosol] + H+ [cytosol] + phosphate [cytosol]

189. L-alanyl-L-threonine diffusion extracellular to periplasm
   L-alanyl-L-threonine [extracellular space] ⇌ L-alanyl-L-threonine [periplasm]

190. L-alanyl-L-threonine transport via ABC system, periplasmatic
   L-alanyl-L-threonine [periplasm] + ATP [cytosol] + H2O [cytosol] → ADP [cytosol] + L-alanyl-L-threonine [cytosol] + H+ [cytosol] + phosphate [cytosol]

191. D-alanine diffusion extracellular to periplasm
   D-alanine [extracellular space] ⇌ D-alanine [periplasm]

192. D-Alanine Transport via Proton Symport, periplasmatic
   D-alanine [periplasm] + H+ [periplasm] ⇌ D-alanine [cytosol] + H+ [cytosol]

193. L-alanine diffusion extracellular to periplasm
   L-alanine [extracellular space] ⇌ L-alanine [periplasm]

194. Transport of Alanine via Pat4, periplasmatic
   L-alanine [periplasm] ⇌ L-alanine [cytosol]

195. L-alanine transport in via proton symport, periplasmatic
   L-alanine [periplasm] + H+ [periplasm] → L-alanine [cytosol] + H+ [cytosol]

196. Allantoin diffusion extracellular to periplasm
   Allantoin [extracellular space] ⇌ Allantoin [periplasm]

197. Allatoin transport in via proton symport, periplasmatic
   Allantoin [periplasm] + H+ [periplasm] ⇌ Allantoin [cytosol] + H+ [cytosol]

198. 4-Hydroxyalprazolam Glucuronide diffusion extracellular to periplasm
   4-Hydroxyalprazolam Glucuronide [extracellular space] ⇌ 4-Hydroxyalprazolam Glucuronide [periplasm]

199. Glucuronate transport in via proton symport 4-Hydroxyalprazolam Glucuronide, periplasmatic
   4-Hydroxyalprazolam Glucuronide [periplasm] + H+ [periplasm] → 4-Hydroxyalprazolam Glucuronide [cytosol] + H+ [cytosol]

200. beta-glucuronidase reaction product export 4-Hydroxyalprazolam, periplasmatic
   4-Hydroxyalprazolam [cytosol] → 4-Hydroxyalprazolam [periplasm]

201. 4-Hydroxyalprazolam diffusion extracellular to periplasm
   4-Hydroxyalprazolam [extracellular space] ⇌ 4-Hydroxyalprazolam [periplasm]

202. Alpha-Hydroxyalprazolam Glucuronide diffusion extracellular to periplasm
   Alpha-Hydroxyalprazolam Glucuronide [extracellular space] ⇌ Alpha-Hydroxyalprazolam Glucuronide [periplasm]

203. Glucuronate transport in via proton symport Alpha-Hydroxyalprazolam Glucuronide, periplasmatic
   Alpha-Hydroxyalprazolam Glucuronide [periplasm] + H+ [periplasm] → Alpha-Hydroxyalprazolam Glucuronide [cytosol] + H+ [cytosol]

204. beta-glucuronidase reaction product export Alpha-Hydroxyalprazolam, periplasmatic
   Alpha-Hydroxyalprazolam [cytosol] → Alpha-Hydroxyalprazolam [periplasm]

205. Alpha-Hydroxyalprazolam diffusion extracellular to periplasm
   Alpha-Hydroxyalprazolam [extracellular space] ⇌ Alpha-Hydroxyalprazolam [periplasm]

206. Desmethylalfentanil Glucuronide (AM14 Glucuronide) diffusion extracellular to periplasm
   Desmethylalfentanil Glucuronide (AM14 Glucuronide) [extracellular space] ⇌ Desmethylalfentanil Glucuronide (AM14 Glucuronide) [periplasm]

207. Glucuronate transport in via proton symport Desmethylalfentanil Glucuronide (AM14 Glucuronide), periplasmatic
   Desmethylalfentanil Glucuronide (AM14 Glucuronide) [periplasm] + H+ [periplasm] → Desmethylalfentanil Glucuronide (AM14 Glucuronide) [cytosol] + H+ [cytosol]

208. beta-glucuronidase reaction product export Desmethylalfentanil (AM14), periplasmatic
   Desmethylalfentanil (AM14) [cytosol] → Desmethylalfentanil (AM14) [periplasm]

209. Desmethylalfentanil (AM14) diffusion extracellular to periplasm
   Desmethylalfentanil (AM14) [extracellular space] ⇌ Desmethylalfentanil (AM14) [periplasm]

210. beta-glucuronidase reaction product export AM1c (cyclosporine), periplasmatic
   AM1c (cyclosporine) [cytosol] → AM1c (cyclosporine) [periplasm]

211. AM1c (cyclosporine) diffusion extracellular to periplasm
   AM1c (cyclosporine) [extracellular space] ⇌ AM1c (cyclosporine) [periplasm]

212. AM1c-glucuronide (cyclosporine) diffusion extracellular to periplasm
   AM1c-glucuronide (cyclosporine) [extracellular space] ⇌ AM1c-glucuronide (cyclosporine) [periplasm]

213. Glucuronate transport in via proton symport AM1c-glucuronide (cyclosporine), periplasmatic
   AM1c-glucuronide (cyclosporine) [periplasm] + H+ [periplasm] → AM1c-glucuronide (cyclosporine) [cytosol] + H+ [cytosol]

214. N-(4-Hydroxyphenyl)Propanamide Glucuronide (AM5 Glucuronide) diffusion extracellular to periplasm
   N-(4-Hydroxyphenyl)Propanamide Glucuronide (AM5 Glucuronide) [extracellular space] ⇌ N-(4-Hydroxyphenyl)Propanamide Glucuronide (AM5 Glucuronide) [periplasm]